KBase model GCF_000815065.1: Riboflavin metabolism
Organism: Mesomycoplasma flocculare ATCC 27399
9 reactions and 1 gene.
The model file names no subsystems; reactions are grouped by the subsystem or pathway that their identifiers have in BiGG, VMH, KEGG or MetaCyc, so a group may be only a fragment of its pathway.

1. D-ribulose 5-phosphate formate-lyase (L-3,4-dihydroxybutan-2-one 4-phosphate-forming), EC 4.1.99.12
   D-Ribulose5-phosphate => Formate + H+ + 3-4-dihydroxy-2-butanone4-phosphate  (cytosol)
   KEGG R07281

2. 5-amino-6-(D-ribitylamino)uracil butanedionetransferase, EC 2.5.1.78
   4--1-D-Ribitylamino-5-aminouracil + 3-4-dihydroxy-2-butanone4-phosphate => 2 H2O + Phosphate + H+ + 6-7-Dimethyl-8--1-D-ribityllumazine  (cytosol)
   KEGG R04457

3. 6,7-Dimethyl-8-(1-D-ribityl)lumazine:6,7-dimethyl-8-(1-D-ribityl)lumazine 2,3-butanediyltransferase, EC 2.5.1.9
   H+ + 2 6-7-Dimethyl-8--1-D-ribityllumazine => Riboflavin + 4--1-D-Ribitylamino-5-aminouracil  (cytosol)
   KEGG R00066

4. ATP:riboflavin 5'-phosphotransferase, EC 2.7.1.26
   ATP + Riboflavin <=> ADP + FMN + H+  (cytosol)
   Genes: MYF_RS01860
   KEGG R00549

5. ATP:FMN adenylyltransferase, EC 2.7.7.2
   ATP + FMN => PPi + FAD  (cytosol)
   Genes: MYF_RS01860
   KEGG R00161

6. GTP 7,8-8,9-dihydrolase (diphosphate-forming), EC 3.5.4.25
   3 H2O + GTP => PPi + Formate + 3 H+ + 2,5-Diamino-6-(5'-phosphoribosylamino)-4-pyrimidineone  (cytosol)
   KEGG R00425

7. 2,5-Diamino-6-hydroxy-4-(5-phosphoribosylamino)-pyrimidine 2-aminohydrolase, EC 3.5.4.26
   H2O + H+ + 2,5-Diamino-6-(5'-phosphoribosylamino)-4-pyrimidineone => NH3 + 5-Amino-6--5-phosphoribosylaminouracil  (cytosol)
   KEGG R03459

8. 5-amino-6-(5-phosphoribitylamino)uracil:NADP+ 1'-oxidoreductase, EC 1.1.1.193
   NADPH + H+ + 5-Amino-6--5-phosphoribosylaminouracil => NADP + 5-Amino-6--5-phosphoribitylaminouracil  (cytosol)
   KEGG R03458

9. pyrimidine phosphatase, EC 3.1.3.-, 3.1.3.104
   H2O + 5-Amino-6--5-phosphoribitylaminouracil => Phosphate + 4--1-D-Ribitylamino-5-aminouracil  (cytosol)
   KEGG R07280